One subsystem of AGORA2 Streptococcus agalactiae str Gottschalk 2864, a genome-scale metabolic model of Streptococcus agalactiae str Gottschalk 2864, version 2.01: 13 reactions and 6 genes.

1. ATP phosphoribosyltransferase, EC 2.4.2.17
   ATP + 5-Phospho-alpha-D-ribose 1-diphosphate -> Diphosphate + 1-(5-Phosphoribosyl)-ATP  (cytosol)
   MetaNetX MNXR68424

2. phosphoribosyl-ATP pyrophosphatase, EC 3.6.1.31
   H2O + 1-(5-Phosphoribosyl)-ATP -> H+ + Diphosphate + 1-(5-Phosphoribosyl)-AMP  (cytosol)
   MetaNetX MNXR4426

3. phosphoribosyl-AMP cyclohydrolase, EC 3.5.4.19
   H2O + 1-(5-Phosphoribosyl)-AMP -> 1-(5-Phosphoribosyl)-5-[(5-phosphoribosylamino)methylideneamino]imidazole-4-carboxamide  (cytosol)
   MetaNetX MNXR4424

4. 1-(5-phosphoribosyl)-5-[(5-phosphoribosylamino)methylideneamino)imidazole-4-carboxamide isomerase, EC 5.3.1.16
   1-(5-Phosphoribosyl)-5-[(5-phosphoribosylamino)methylideneamino]imidazole-4-carboxamide <-> 5-[(5-phospho-1-deoxyribulos-1-ylamino)methylideneamino]-1-(5-phosphoribosyl)imidazole-4-carboxamide  (cytosol)
   MetaNetX MNXR4439

5. Imidazole-glycerol-3-phosphate synthase, EC 2.4.2.-
   L-glutamine + 5-[(5-phospho-1-deoxyribulos-1-ylamino)methylideneamino]-1-(5-phosphoribosyl)imidazole-4-carboxamide -> 5-Amino-1-(5-Phospho-D-ribosyl)imidazole-4-carboxamide + D-erythro-1-(Imidazol-4-yl)glycerol 3-phosphate + L-glutamate + H+  (cytosol)
   MetaNetX MNXR31741

6. imidazoleglycerol-phosphate dehydratase, EC 4.2.1.19
   D-erythro-1-(Imidazol-4-yl)glycerol 3-phosphate -> H2O + 3-(Imidazol-4-yl)-2-oxopropyl phosphate  (cytosol)
   MetaNetX MNXR3090

7. Histidinol-phosphate aminotransferase (EC 2.6.1.9)
   2-Oxoglutarate + L-Histidinol phosphate <-> L-glutamate + 3-(Imidazol-4-yl)-2-oxopropyl phosphate  (cytosol)
   MetaNetX MNXR31722

8. formimidoylglutamase, EC 3.5.3.8
   N-Formimidoyl-L-glutamate + H2O + H+ -> Formamide + L-glutamate  (cytosol)
   Genes: SAG0212_RS116685
   MetaNetX MNXR33152

9. histidinol-phosphatase, EC 3.1.3.15
   H2O + L-Histidinol phosphate -> L-Histidinol + phosphate  (cytosol)
   Genes: 1105239.3.167_11.peg
   MetaNetX MNXR2969

10. histidinol dehydrogenase, EC 1.1.1.23
   H2O + L-Histidinol + 2 NAD+ -> 3 H+ + L-histidine + 2 NADH  (cytosol)
   MetaNetX MNXR2968

11. Histidine Decarboxylase, EC 4.1.1.22, 4.1.1.28
   H+ + L-histidine -> CO2 + Histamine  (cytosol)
   Genes: WP_000019267.1 or SAG0212_RS113255
   Rhea 20843; KEGG R01167; MetaNetX MNXR100581

12. Imidazole Acetaldeyde Dehydrogenase, EC 1.2.1.3
   H2O + imidazole-4-acetaldehyde + NAD+ -> 2 H+ + imidazol-4-ylacetate + NADH  (cytosol)
   Genes: WP_000323650.1
   Rhea 31062; KEGG R04065; MetaNetX MNXR95745

13. N-Formyl-L-aspartate amidohydrolase
   H2O + N-Formyl-L-aspartate <-> L-aspartate + Formate  (cytosol)
   Genes: SAG0212_RS113895

Genes: SAG0212_RS116685, WP_000019267.1, SAG0212_RS113255, 1105239.3.167_11.peg, WP_000323650.1, SAG0212_RS113895

Subsystem: Histidine metabolism